Pathway: Nucleotide metabolism - Paramacrobiotus metropolitanus
KEGG pathway pmeo01232
Organism: Paramacrobiotus metropolitanus (Eukaryotes > Animals > other Ecdysozoa > Tardigrades)
Projected from a reference pathway through KEGG orthologs, so not all of it need apply to this organism.
Only part of this genome's gene assignments is listed here.
Class: Pathway map

[Adenine ribonucleotide biosynthesis, IMP => ADP,ATP (module M00049, complete in this genome)]
1) IMP => N6-(1,2-Dicarboxyethyl)-AMP. GTP + IMP + L-Aspartate <=> GDP + Orthophosphate + N6-(1,2-Dicarboxyethyl)-AMP (R01135, EC 6.3.4.4). Catalysed by adenylosuccinate synthase: 129584873.
2) N6-(1,2-Dicarboxyethyl)-AMP => AMP. N6-(1,2-Dicarboxyethyl)-AMP <=> Fumarate + AMP (R01083, EC 4.3.2.2). Catalysed by adenylosuccinate lyase: 129586525, 129595436, 129595494.
3) AMP <=> ADP. ATP + AMP <=> 2 ADP (R00127, EC 2.7.4.3). Catalysed by adenylate kinase: 129590288. Alternatively: Nucleoside triphosphate + AMP <=> NDP + ADP (R00333, EC 2.7.4.10). Catalysed by nucleoside-triphosphate--adenylate kinase: 129590749.
4) ADP <=> ATP. ATP + NDP <=> ADP + Nucleoside triphosphate (R00331, EC 2.7.4.6). Catalysed by nucleoside-diphosphate kinase: 129587523.

[Pyrimidine ribonucleotide biosynthesis, UMP => UDP/UTP,CDP/CTP (module M00052, complete in this genome)]
1) UMP <=> UDP. ATP + UMP <=> ADP + UDP (R00158, EC 2.7.4.14). Catalysed by UMP-CMP kinase: 129583332, 129584522, 129593740.
2) UDP <=> UTP. ATP + UDP <=> ADP + UTP (R00156, EC 2.7.4.6). Catalysed by nucleoside-diphosphate kinase: 129587523.
3) UTP => CTP. ATP + UTP + Ammonia <=> ADP + Orthophosphate + CTP (R00571, EC 6.3.4.2). Catalysed by CTP synthase: 129597773. Alternatively: ATP + UTP + L-Glutamine + H2O <=> ADP + Orthophosphate + CTP + L-Glutamate (R00573, EC 6.3.4.2). Catalysed by CTP synthase: 129597773.
4) CTP <=> CDP. ATP + CDP <=> ADP + CTP (R00570, EC 2.7.4.6). Catalysed by nucleoside-diphosphate kinase: 129587523.

[Deoxyribonucleotide biosynthesis, ADP/GDP/CDP/UDP => dATP/dGTP/dCTP/dUTP (module M00053, partly present)]
1) ADP => dADP. dADP + Thioredoxin disulfide + H2O <=> Thioredoxin + ADP (R02017, EC 1.17.4.1). Catalysed by ribonucleoside-diphosphate reductase subunit M1: 129584502.
2) dADP <=> dATP. ATP + dADP <=> ADP + dATP (R01137, EC 2.7.4.6). Catalysed by nucleoside-diphosphate kinase: 129587523.
3) New starting compound: GDP => dGDP. dGDP + Thioredoxin disulfide + H2O <=> GDP + Thioredoxin (R02019, EC 1.17.4.1). Catalysed by ribonucleoside-diphosphate reductase subunit M1: 129584502.
4) dGDP <=> dGTP. ATP + dGDP <=> ADP + dGTP (R01857, EC 2.7.4.6). Catalysed by nucleoside-diphosphate kinase: 129587523.
5) New starting compound: CDP => dCDP. dCDP + Thioredoxin disulfide + H2O <=> Thioredoxin + CDP (R02024, EC 1.17.4.1). Catalysed by ribonucleoside-diphosphate reductase subunit M1: 129584502.
6) dCDP <=> dCTP. ATP + dCDP <=> ADP + dCTP (R02326, EC 2.7.4.6). Catalysed by nucleoside-diphosphate kinase: 129587523.
7) New starting compound: UDP <=> dUDP. dUDP + Thioredoxin disulfide + H2O <=> Thioredoxin + UDP (R02018, EC 1.17.4.1). Catalysed by ribonucleoside-diphosphate reductase subunit M1: 129584502.
8) dUDP <=> dUTP. ATP + dUDP <=> ADP + dUTP (R02331, EC 2.7.4.6). Catalysed by nucleoside-diphosphate kinase: 129587523.

[Pyrimidine deoxyribonucleotide biosynthesis, UDP => dTTP (module M00938, partly present)]
1) UDP <=> dUDP. Reaction R02018 (129584502), as in step 7 of module M00053.
2) dUDP <=> dUTP. Reaction R02331 (129587523), as in step 8 of module M00053.
3) dUTP => dUMP. Reaction R02100.
4) dUMP => dTMP. dUMP + 5,10-Methylenetetrahydrofolate <=> Dihydrofolate + dTMP (R02101, EC 2.1.1.45). Catalysed by thymidylate synthase: 129582272.
5) dTMP => dTDP. ATP + dTMP <=> ADP + dTDP (R02094, EC 2.7.4.9). Catalysed by dTMP kinase: 129597990.
6) dTDP <=> dTTP. ATP + dTDP <=> ADP + dTTP (R02093, EC 2.7.4.6). Catalysed by nucleoside-diphosphate kinase: 129587523.

[Adenine ribonucleotide degradation, AMP => Urate (module M00958, partly present)]
1) AMP => IMP. Reaction R00181.
2) IMP => Inosine. IMP + H2O <=> Inosine + Orthophosphate (R01126, EC 3.1.3.5). Catalysed by 5'-nucleotidase: 129599688.
3) From the substrate of step 1: AMP => Adenosine. AMP + H2O <=> Adenosine + Orthophosphate (R00183, EC 3.1.3.5). Catalysed by 5'-nucleotidase: 129599688.
4) Adenosine => Inosine. Adenosine + H2O <=> Inosine + Ammonia (R01560, EC 3.5.4.4). Catalysed by adenosine deaminase: 129590668, 129590687.
5) Inosine <=> Hypoxanthine. Reaction R01863.
6) Hypoxanthine => Xanthine. Hypoxanthine + NAD+ + H2O <=> Xanthine + NADH + H+ (R01768, EC 1.17.1.4). Catalysed by xanthine dehydrogenase/oxidase: 129582465, 129585226, 129585412, 129595649. Alternatively: Hypoxanthine + Oxygen + H2O <=> Xanthine + Hydrogen peroxide (R01769, EC 1.17.3.2). Catalysed by xanthine dehydrogenase/oxidase: 129582465, 129585226, 129585412, 129595649.
7) Xanthine => Urate. Xanthine + NAD+ + H2O <=> Urate + NADH + H+ (R02103, EC 1.17.1.4). Catalysed by xanthine dehydrogenase/oxidase: 129582465, 129585226, 129585412, 129595649. Alternatively: Xanthine + H2O + Oxygen <=> Urate + Hydrogen peroxide (R02107, EC 1.17.3.2). Catalysed by xanthine dehydrogenase/oxidase: 129582465, 129585226, 129585412, 129595649.

[Guanine ribonucleotide biosynthesis, IMP => GDP,GTP (module M00050, partly present)]
1) IMP => Xanthosine 5'-phosphate. IMP + NAD+ + H2O <=> Xanthosine 5'-phosphate + NADH + H+ (R01130, EC 1.1.1.205). Catalysed by IMP dehydrogenase: 129594968.
2) Xanthosine 5'-phosphate => GMP. ATP + Xanthosine 5'-phosphate + Ammonia <=> AMP + Diphosphate + GMP (R01230, EC 6.3.5.2). Catalysed by GMP synthase (glutamine-hydrolysing): 129602191. Alternatively: ATP + Xanthosine 5'-phosphate + L-Glutamine + H2O <=> AMP + Diphosphate + GMP + L-Glutamate (R01231, EC 6.3.5.2). Catalysed by GMP synthase (glutamine-hydrolysing): 129602191.
3) GMP <=> GDP. Reaction R00332.
4) GDP <=> GTP. ATP + GDP <=> ADP + GTP (R00330, EC 2.7.4.6). Catalysed by nucleoside-diphosphate kinase: 129587523.

[Further reactions]
  GMP => Guanosine. GMP + H2O <=> Guanosine + Orthophosphate (R01227, EC 3.1.3.5). Catalysed by 5'-nucleotidase: 129599688.
  ADP => AMP. ADP + H2O <=> AMP + Orthophosphate (R00122, EC 3.6.1.5). Catalysed by apyrase: 129581536.
  Adenine <=> AMP. AMP + Diphosphate <=> Adenine + 5-Phospho-alpha-D-ribose 1-diphosphate (R00190, EC 2.4.2.7). Catalysed by adenine phosphoribosyltransferase: 129600178.
  GDP => GMP. GDP + H2O <=> GMP + Orthophosphate (R00328, EC 3.6.1.5, 3.6.1.6). Catalysed by apyrase: 129581536; ectonucleoside triphosphate diphosphohydrolase 5/6: 129601255.
  GMP => IMP. IMP + Ammonia + NADP+ <=> GMP + NADPH + H+ (R01134, EC 1.7.1.7). Catalysed by GMP reductase: 129590386.
  Deoxyguanosine => dGMP. ATP + Deoxyguanosine <=> ADP + dGMP (R01967, EC 2.7.1.113, 2.7.1.145). Catalysed by deoxycitidine/deoxyadenosine/deoxyguanosine kinase: 129595685; deoxynucleoside kinase: 129588944.
  dGMP => Deoxyguanosine. dGMP + H2O <=> Deoxyguanosine + Orthophosphate (R01968, EC 3.1.3.5, 3.1.3.89). Catalysed by 5'-nucleotidase: 129599688; 5'-deoxynucleotidase: 129590213.
  CDP => CMP. CDP + H2O <=> CMP + Orthophosphate (R00514, EC 3.6.1.5). Catalysed by apyrase: 129581536.
  Cytosine => Uracil. Cytosine + H2O <=> Uracil + Ammonia (R00974, EC 3.5.4.1). Catalysed by cytosine/creatinine deaminase: 129593547, 129593548.
  UMP => Uridine. UMP + H2O <=> Uridine + Orthophosphate (R00963, EC 3.1.3.5). Catalysed by 5'-nucleotidase: 129599688.
  Uridine => UMP. ATP + Uridine <=> ADP + UMP (R00964, EC 2.7.1.48). Catalysed by uridine kinase: 129592366.
  Uridine => UMP. GTP + Uridine <=> GDP + UMP (R00968, EC 2.7.1.48). Catalysed by uridine kinase: 129592366.
  CMP => Cytidine. CMP + H2O <=> Cytidine + Orthophosphate (R00511, EC 3.1.3.5). Catalysed by 5'-nucleotidase: 129599688.
  Cytidine => CMP. ATP + Cytidine <=> ADP + CMP (R00513, EC 2.7.1.48). Catalysed by uridine kinase: 129592366.
  CMP <=> CDP. ATP + CMP <=> ADP + CDP (R00512, EC 2.7.4.14). Catalysed by UMP-CMP kinase: 129583332, 129584522, 129593740.
  Cytidine => CMP. GTP + Cytidine <=> GDP + CMP (R00517, EC 2.7.1.48). Catalysed by uridine kinase: 129592366.
  Cytidine => Uridine. Cytidine + H2O <=> Uridine + Ammonia (R01878, EC 3.5.4.5). Catalysed by cytidine deaminase: 129599637.
  dCTP => dCMP. dCTP + H2O <=> dCMP + Diphosphate (R01668, EC 3.6.1.12). Catalysed by dCTP diphosphatase: 129581293.
  dCMP => dUMP. dCMP + H2O <=> dUMP + Ammonia (R01663, EC 3.5.4.12). Catalysed by dCMP deaminase: 129585574.
  dUMP => dUDP. ATP + dUMP <=> ADP + dUDP (R02098, EC 2.7.4.9). Catalysed by dTMP kinase: 129597990.
  dUMP => Deoxyuridine. dUMP + H2O <=> Deoxyuridine + Orthophosphate (R02102, EC 3.1.3.5, 3.1.3.89). Catalysed by 5'-nucleotidase: 129599688; 5'-deoxynucleotidase: 129590213.
  Deoxyuridine => dUMP. ATP + Deoxyuridine <=> ADP + dUMP (R02099, EC 2.7.1.145, 2.7.1.21). Catalysed by thymidine kinase: 129587663; deoxynucleoside kinase: 129588944.
  dCMP => Deoxycytidine. dCMP + H2O <=> Deoxycytidine + Orthophosphate (R01664, EC 3.1.3.5, 3.1.3.89). Catalysed by 5'-nucleotidase: 129599688; 5'-deoxynucleotidase: 129590213.
  Deoxycytidine => dCMP. ATP + Deoxycytidine <=> ADP + dCMP (R01666, EC 2.7.1.145, 2.7.1.74). Catalysed by deoxycitidine/deoxyadenosine/deoxyguanosine kinase: 129595685; deoxynucleoside kinase: 129588944.
  dCMP <=> dCDP. ATP + dCMP <=> ADP + dCDP (R01665, EC 2.7.4.14). Catalysed by UMP-CMP kinase: 129583332, 129584522, 129593740.
  Deoxycytidine => Deoxyuridine. Deoxycytidine + H2O <=> Deoxyuridine + Ammonia (R02485, EC 3.5.4.5). Catalysed by cytidine deaminase: 129599637.
  dTMP => Thymidine. dTMP + H2O <=> Thymidine + Orthophosphate (R01569, EC 3.1.3.5, 3.1.3.89). Catalysed by 5'-nucleotidase: 129599688; 5'-deoxynucleotidase: 129590213.
  Thymidine => dTMP. ATP + Thymidine <=> ADP + dTMP (R01567, EC 2.7.1.145, 2.7.1.21). Catalysed by thymidine kinase: 129587663; deoxynucleoside kinase: 129588944.
  Thymidine <=> Thymine. Thymidine + Orthophosphate <=> Thymine + 2-Deoxy-D-ribose 1-phosphate (R01570, EC 2.4.2.4). Catalysed by thymidine phosphorylase: 129586723.
  dTDP => dTMP. dTDP + H2O <=> dTMP + Orthophosphate (R02092, EC 3.6.1.5). Catalysed by apyrase: 129581536.
  dTTP => dTDP. dTTP + H2O <=> dTDP + Orthophosphate (R02095, EC 3.6.1.5). Catalysed by apyrase: 129581536.
  dTTP => dTMP. dTTP + H2O <=> dTMP + Diphosphate (R11323, EC 3.6.1.9). Catalysed by ectonucleotide pyrophosphatase/phosphodiesterase family member 1/3: 129581857, 129591858.
  Xanthosine 5'-phosphate => Xanthosine. Xanthosine 5'-phosphate + H2O <=> Xanthosine + Orthophosphate (R02719, EC 3.1.3.5). Catalysed by 5'-nucleotidase: 129599688.
  ATP => ADP. ATP + H2O <=> ADP + Orthophosphate (R00086, EC 3.6.1.15, 3.6.1.5, 3.6.1.-). Catalysed by adenosinetriphosphatase: 129599874; apyrase: 129581536; nucleoside-triphosphatase: 129581204.
  ATP => AMP. ATP + H2O <=> AMP + Diphosphate (R00087, EC 3.6.1.9). Catalysed by ectonucleotide pyrophosphatase/phosphodiesterase family member 1/3: 129581857, 129591858.
  GTP => GDP. GTP + H2O <=> GDP + Orthophosphate (R00335, EC 3.6.1.5). Catalysed by apyrase: 129581536.
  GTP => GMP. GTP + H2O <=> GMP + Diphosphate (R00426, EC 3.6.1.9). Catalysed by ectonucleotide pyrophosphatase/phosphodiesterase family member 1/3: 129581857, 129591858.
  UTP => UDP. UTP + H2O <=> UDP + Orthophosphate (R00159, EC 3.6.1.5). Catalysed by apyrase: 129581536.
  UTP => UMP. UTP + H2O <=> UMP + Diphosphate (R00662, EC 3.6.1.9). Catalysed by ectonucleotide pyrophosphatase/phosphodiesterase family member 1/3: 129581857, 129591858.
  CTP => CMP. CTP + H2O <=> CMP + Diphosphate (R00515, EC 3.6.1.9). Catalysed by ectonucleotide pyrophosphatase/phosphodiesterase family member 1/3: 129581857, 129591858.
  CTP => CDP. CTP + H2O <=> CDP + Orthophosphate (R00569, EC 3.6.1.5). Catalysed by apyrase: 129581536.
  dIDP <=> dITP. ATP + dIDP <=> ADP + dITP (R03530, EC 2.7.4.6). Catalysed by nucleoside-diphosphate kinase: 129587523.
  2'-Deoxyinosine 5'-phosphate => Deoxyinosine. 2'-Deoxyinosine 5'-phosphate + H2O <=> Deoxyinosine + Orthophosphate (R12958, EC 3.1.3.5, 3.1.3.89). Catalysed by 5'-nucleotidase: 129599688; 5'-deoxynucleotidase: 129590213.
  dIDP => 2'-Deoxyinosine 5'-phosphate. dIDP + H2O <=> 2'-Deoxyinosine 5'-phosphate + Orthophosphate (R10235, EC 3.6.1.64). Catalysed by U8 snoRNA-decapping enzyme: 129589118.
  ITP => IDP. ITP + H2O <=> IDP + Orthophosphate (R00719, EC 3.6.1.5). Catalysed by apyrase: 129581536.
  IDP <=> ITP. ATP + IDP <=> ADP + ITP (R00722, EC 2.7.4.6). Catalysed by nucleoside-diphosphate kinase: 129587523.
  IDP => IMP. IDP + H2O <=> IMP + Orthophosphate (R00961, EC 3.6.1.5, 3.6.1.6, 3.6.1.64). Catalysed by apyrase: 129581536; ectonucleoside triphosphate diphosphohydrolase 5/6: 129601255; U8 snoRNA-decapping enzyme: 129589118.
  dAMP <=> dADP. ATP + dAMP <=> ADP + dADP (R01547, EC 2.7.4.3). Catalysed by adenylate kinase: 129590288.
  dAMP => Deoxyadenosine. dAMP + H2O <=> Deoxyadenosine + Orthophosphate (R02088, EC 3.1.3.5, 3.1.3.89). Catalysed by 5'-nucleotidase: 129599688; 5'-deoxynucleotidase: 129590213.
  Deoxyadenosine => dAMP. ATP + Deoxyadenosine <=> ADP + dAMP (R02089, EC 2.7.1.145, 2.7.1.76). Catalysed by deoxycitidine/deoxyadenosine/deoxyguanosine kinase: 129595685; deoxynucleoside kinase: 129588944.
  Deoxyadenosine => Deoxyinosine. Deoxyadenosine + H2O <=> Deoxyinosine + Ammonia (R02556, EC 3.5.4.4). Catalysed by adenosine deaminase: 129590668, 129590687.

[Modules complete in this genome]
  Adenine ribonucleotide biosynthesis, IMP => ADP,ATP (M00049)
  Pyrimidine ribonucleotide biosynthesis, UMP => UDP/UTP,CDP/CTP (M00052)
